# Biotin metabolism - Chlamydia muridarum Nigg3 clone G0.1.1
KEGG pathway cmm00780
Organism: Chlamydia muridarum Nigg3 clone G0.1.1 (Prokaryotes > Bacteria > Chlamydiota > Chlamydia)
Derived from the reference map by orthology, which does not show that the pathway is active here.
Only part of this genome's gene assignments is listed here.
Class: Metabolism > Metabolism of cofactors and vitamins

Biotin (vitamin H or vitamin B7) is the essential cofactor of biotin-dependent carboxylases, such as pyruvate carboxylase and acetyl-CoA carboxylase. Mammals cannot synthesize biotin, while in bacteria, fungi, and plants it is synthesized from pimelate thioester through different pathways. In E. coli and many organisms, pimelate thioester is derived from malonyl-ACP. The pathway starts with the methylation to malonyl-ACP methyl ester, followed by the fatty acid chain elongation cycle to form pimeloyl-ACP methyl ester, which is then demethylated to form pimeloyl-ACP. Pimeloyl-ACP is converted to biotin through the final four steps in the biotin bicyclic ring assembly, which are conserved among biotin-producing organisms. In B. subtilis, biotin is derived from pimeloyl-ACP formed by oxidative cleavage of long-chain acyl-ACPs. Some bacteria synthesize biotin from pimeloyl-CoA derived from pimelate. Biotin is covalently attached to biotin-dependent carboxylase by biotin protein ligase, also known as holocarboxylase synthase in mammals, to form an active holocarboxylase. After degradation of the biotinylated carboxylase into biocytin, it is further degraded by biotinidase to release free biotin, which is recycled in holocarboxylase synthesis. Biotin is catabolized by beta-oxidation of the valeric acid side chain or oxidation of sulfur in the heterocyclic ring.

## Pimeloyl-ACP biosynthesis, BioC-BioH pathway, malonyl-ACP => pimeloyl-ACP (module M00572, partly present)
(1) Malonyl-[acyl-carrier protein] => Malonyl-[acp] methyl ester. Reaction R09543.
(2) Malonyl-[acp] methyl ester => 3-Ketoglutaryl-[acp] methyl ester. Malonyl-[acp] methyl ester + Malonyl-[acyl-carrier protein] <=> 3-Ketoglutaryl-[acp] methyl ester + CO2 + Acyl-carrier protein (R10115, EC 2.3.1.179). Catalysed by 3-oxoacyl-[acyl-carrier-protein] synthase II: NC80_00780.
(3) 3-Ketoglutaryl-[acp] methyl ester => 3-Hydroxyglutaryl-[acp] methyl ester. 3-Ketoglutaryl-[acp] methyl ester + NADPH + H+ <=> 3-Hydroxyglutaryl-[acp] methyl ester + NADP+ (R10116, EC 1.1.1.100). Catalysed by 3-oxoacyl-[acyl-carrier protein] reductase: NC80_02560.
(4) 3-Hydroxyglutaryl-[acp] methyl ester => Enoylglutaryl-[acp] methyl ester. 3-Hydroxyglutaryl-[acp] methyl ester <=> Enoylglutaryl-[acp] methyl ester + H2O (R10117, EC 4.2.1.59). Catalysed by 3-hydroxyacyl-[acyl-carrier-protein] dehydratase: NC80_04135.
(5) Enoylglutaryl-[acp] methyl ester => Glutaryl-[acp] methyl ester. Enoylglutaryl-[acp] methyl ester + NADPH + H+ <=> Glutaryl-[acp] methyl ester + NADP+ (R10118, EC 1.3.1.10). Catalysed by enoyl-[acyl-carrier protein] reductase I: NC80_01870.
(6) Glutaryl-[acp] methyl ester => 3-Ketopimeloyl-[acp] methyl ester. Glutaryl-[acp] methyl ester + Malonyl-[acyl-carrier protein] <=> 3-Ketopimeloyl-[acp] methyl ester + CO2 + Acyl-carrier protein (R10119, EC 2.3.1.179). Catalysed by 3-oxoacyl-[acyl-carrier-protein] synthase II: NC80_00780.
(7) 3-Ketopimeloyl-[acp] methyl ester => 3-Hydroxypimeloyl-[acp] methyl ester. 3-Ketopimeloyl-[acp] methyl ester + NADPH + H+ <=> 3-Hydroxypimeloyl-[acp] methyl ester + NADP+ (R10120, EC 1.1.1.100). Catalysed by 3-oxoacyl-[acyl-carrier protein] reductase: NC80_02560.
(8) 3-Hydroxypimeloyl-[acp] methyl ester => Enoylpimeloyl-[acp] methyl ester. 3-Hydroxypimeloyl-[acp] methyl ester <=> Enoylpimeloyl-[acp] methyl ester + H2O (R10121, EC 4.2.1.59). Catalysed by 3-hydroxyacyl-[acyl-carrier-protein] dehydratase: NC80_04135.
(9) Enoylpimeloyl-[acp] methyl ester => Pimeloyl-[acyl-carrier protein] methyl ester. Enoylpimeloyl-[acp] methyl ester + NADPH + H+ <=> Pimeloyl-[acyl-carrier protein] methyl ester + NADP+ (R10122, EC 1.3.1.10). Catalysed by enoyl-[acyl-carrier protein] reductase I: NC80_01870.
(10) Pimeloyl-[acyl-carrier protein] methyl ester => Pimeloyl-[acyl-carrier protein]. Reaction R09725.

## Further reactions
* Pimeloyl-[acyl-carrier protein] => 8-Amino-7-oxononanoate. Pimeloyl-[acyl-carrier protein] + L-Alanine <=> 8-Amino-7-oxononanoate + Acyl-carrier protein + CO2 (R10124, EC 2.3.1.47). Catalysed by 8-amino-7-oxononanoate synthase: NC80_00815.
* Pimeloyl-CoA => 8-Amino-7-oxononanoate. Pimeloyl-CoA + L-Alanine <=> 8-Amino-7-oxononanoate + CoA + CO2 (R03210, EC 2.3.1.47). Catalysed by 8-amino-7-oxononanoate synthase: NC80_00815.
* Biotin => Biotinyl-5'-AMP. ATP + Biotin <=> Diphosphate + Biotinyl-5'-AMP (R01074, EC 6.3.4.15). Catalysed by BirA family transcriptional regulator, biotin operon repressor / biotin---[acetyl-CoA-carboxylase] ligase: NC80_00505.
* Biotinyl-5'-AMP => Holo-[carboxylase]. Biotinyl-5'-AMP + Apo-[carboxylase] <=> AMP + Holo-[carboxylase] (R05145, EC 6.3.4.15). Catalysed by BirA family transcriptional regulator, biotin operon repressor / biotin---[acetyl-CoA-carboxylase] ligase: NC80_00505.
